Phenylpropanoid biosynthesis in Chloroflexus aurantiacus (strain ATCC 29364 / DSM 637 / Y-400-fl)
Subsystem of Path2Models BMID000000140650, a genome-scale metabolic model of Chloroflexus aurantiacus (strain ATCC 29364 / DSM 637 / Y-400-fl). It holds 2 reactions and 6 genes.
The model assigns no subsystems; reactions are grouped by the KEGG pathway of their KEGG reaction, so a group may be only a fragment of its pathway. Arrows are two-way because the pipeline did not curate directions.

1. beta-D-Glucosyl-2-coumarinate glucohydrolase, EC 3.2.1.21
   H2O + cis-beta-D-glucosyl-2-hydroxycinnamate <=> cis-2-coumarate + D-glucopyranose  (intracellular)
   Genes: Chy400_0387 or Chy400_0406 or Chy400_1175 or Chy400_1177 or Chy400_1682 or Chy400_4178

2. R04999
   H2O + coumarin <=> H(+) + cis-2-coumarate  (intracellular)

Genes: Chy400_0387, Chy400_0406, Chy400_1175, Chy400_1177, Chy400_1682, Chy400_4178